filtered-Reactions.tbl (DriesClose/Validation-PaRMMoSaHN): stearate biosynthesis III (fungi)
Organism: an organism or community that the file does not name
28 reactions and 6 genes.

1. Butyryl-[acyl-carrier protein]:malonyl-CoA C-acyltransferase(decarboxylating, oxoacyl- and enoyl-reducing), EC 1.3.1.9
   H+ + NADH + But-2-enoyl-[acyl-carrier protein] -> NAD + Butyryl-ACP  (cytosol)
   Genes: BCPNCO_18245 or BCPNCO_18250

2. butyryl-[acyl-carrier protein]:malonyl-[acyl-carrier-protein] C-acyltransferase (decarboxylating), EC 2.3.1.179, 2.3.1.41
   H+ + Butyryl-ACP + Malonyl-acyl-carrierprotein- -> CO2 + 3-Oxohexanoyl-[acp] + ACP  (cytosol)
   Genes: BCPNCO_10345 or BCPNCO_18235 or BCPNCO_18245 or BCPNCO_18260 or BCPNCO_19560

3. (3R)-3-Hydroxyhexanoyl-[acyl-carrier-protein]:NADP+ oxidoreductase, EC 2.3.1.86
   NADP + D-3-Hydroxyhexanoyl-[acp] <-> H+ + NADPH + 3-Oxohexanoyl-[acp]  (cytosol)
   Genes: BCPNCO_18245

4. acetyl-CoA:[acyl-carrier-protein] S-acetyltransferase, EC 2.3.1.180
   Acetyl-CoA + ACP <-> CoA + Acetyl-ACP  (cytosol)
   Genes: BCPNCO_18245 or BCPNCO_18260

5. Acyl-[acyl-carrier-protein]:malonyl-[acyl-carrier-protein] C-acyltransferase (decarboxylating), EC 2.3.1.179, 2.3.1.41
   H+ + Malonyl-acyl-carrierprotein- + Acetyl-ACP -> CO2 + Acetoacetyl-ACP + ACP  (cytosol)
   Genes: BCPNCO_10345 or BCPNCO_18235 or BCPNCO_18245 or BCPNCO_18260 or BCPNCO_19560

6. (3R)-3-Hydroxybutanoyl-[acyl-carrier protein]:NADP+ oxidoreductase, EC 2.3.1.86
   NADP + (R)-3-Hydroxybutanoyl-[acyl-carrier protein] <-> H+ + NADPH + Acetoacetyl-ACP  (cytosol)
   Genes: BCPNCO_18245

7. Malonyl-CoA:[acyl-carrier-protein] S-malonyltransferase, EC 2.3.1.39
   Malonyl-CoA + ACP -> CoA + Malonyl-acyl-carrierprotein-  (cytosol)
   Genes: BCPNCO_18245

8. Octanoyl-[acyl-carrier protein]:malonyl-[acyl-carrier-protein] C-acyltransferase (decarboxylating), EC 2.3.1.179, 2.3.1.41
   H+ + Octanoyl-ACP + Malonyl-acyl-carrierprotein- -> CO2 + 3-oxodecanoyl-acp + ACP  (cytosol)
   Genes: BCPNCO_10345 or BCPNCO_18235 or BCPNCO_18245 or BCPNCO_18260 or BCPNCO_19560

9. (3R)-3-Hydroxydecanoyl-[acyl-carrier-protein]:NADP+ oxidoreductase, EC 2.3.1.86
   H+ + NADPH + 3-oxodecanoyl-acp -> NADP + (R)-3-Hydroxydecanoyl-[acyl-carrier protein]  (cytosol)
   Genes: BCPNCO_18245

10. (3R)-3-Hydroxybutanoyl-[acyl-carrier-protein] hydro-lyase, EC 2.3.1.86
   (R)-3-Hydroxydecanoyl-[acyl-carrier protein] <-> H2O + (2E)-Decenoyl-[acp]  (cytosol)
   Genes: BCPNCO_18245

11. Decanoyl-[acyl-carrier protein]:malonyl-CoA C-acyltransferase(decarboxylating, oxoacyl- and enoyl-reducing), EC 1.3.1.9
   H+ + NADH + (2E)-Decenoyl-[acp] -> NAD + Decanoyl-ACP  (cytosol)
   Genes: BCPNCO_18245 or BCPNCO_18250

12. Decanoyl-[acyl-carrier protein]:malonyl-[acyl-carrier-protein] C-acyltransferase (decarboxylating), EC 2.3.1.179, 2.3.1.41
   H+ + Decanoyl-ACP + Malonyl-acyl-carrierprotein- -> CO2 + 3-oxododecanoyl-acp + ACP  (cytosol)
   Genes: BCPNCO_10345 or BCPNCO_18235 or BCPNCO_18245 or BCPNCO_18260 or BCPNCO_19560

13. (3R)-3-Hydroxydodecanoyl-[acyl-carrier-protein]:NADP+ oxidoreductase, EC 2.3.1.86
   NADP + D-3-Hydroxydodecanoyl-[acp] <-> H+ + NADPH + 3-oxododecanoyl-acp  (cytosol)
   Genes: BCPNCO_18245

14. Tetradecanoyl-[acyl-carrier protein]:malonyl-[acyl-carrier-protein] C-acyltransferase (decarboxylating), EC 2.3.1.179, 2.3.1.41
   H+ + Myristoyl-ACP + Malonyl-acyl-carrierprotein- -> CO2 + 3-oxohexadecanoyl-acp + ACP  (cytosol)
   Genes: BCPNCO_10345 or BCPNCO_18235 or BCPNCO_18245 or BCPNCO_18260 or BCPNCO_19560

15. (3R)-3-Hydroxypalmitoyl-[acyl-carrier-protein]:NADP+ oxidoreductase, EC 2.3.1.86
   NADP + R-3-hydroxypalmitoyl-acyl-carrierprotein- <-> H+ + NADPH + 3-oxohexadecanoyl-acp  (cytosol)
   Genes: BCPNCO_18245

16. dodecanoyl-[acyl-carrier-protein]:malonyl-[acyl-carrier-protein] C-acyltransferase (decarboxylating), EC 2.3.1.179, 2.3.1.41
   H+ + Dodecanoyl-ACP + Malonyl-acyl-carrierprotein- -> CO2 + 3-oxotetradecanoyl-acp + ACP  (cytosol)
   Genes: BCPNCO_10345 or BCPNCO_18235 or BCPNCO_18245 or BCPNCO_18260 or BCPNCO_19560

17. (3R)-3-Hydroxytetradecanoyl-[acyl-carrier-protein]:NADP+ oxidoreductase, EC 2.3.1.86
   NADP + HMA <-> H+ + NADPH + 3-oxotetradecanoyl-acp  (cytosol)
   Genes: BCPNCO_18245

18. hexanoyl-[acyl-carrier protein]:malonyl-[acyl-carrier-protein] C-acyltransferase (decarboxylating), EC 2.3.1.179, 2.3.1.41
   H+ + Hexanoyl-ACP + Malonyl-acyl-carrierprotein- -> CO2 + 3-oxooctanoyl-acp + ACP  (cytosol)
   Genes: BCPNCO_10345 or BCPNCO_18235 or BCPNCO_18245 or BCPNCO_18260 or BCPNCO_19560

19. (3R)-3-Hydroxyoctanoyl-[acyl-carrier-protein]:NADP+ oxidoreductase, EC 2.3.1.86
   NADP + (R)-3-Hydroxyoctanoyl-[acyl-carrier protein] <-> H+ + NADPH + 3-oxooctanoyl-acp  (cytosol)
   Genes: BCPNCO_18245

20. Dodecanoyl-[acyl-carrier protein]:malonyl-CoA C-acyltransferase(decarboxylating, oxoacyl- and enoyl-reducing), EC 1.3.1.9
   H+ + NADH + (2E)-Dodecenoyl-[acp] -> NAD + Dodecanoyl-ACP  (cytosol)
   Genes: BCPNCO_18245 or BCPNCO_18250

21. (3R)-3-Hydroxybutanoyl-[acyl-carrier-protein] hydro-lyase, EC 2.3.1.86
   D-3-Hydroxyhexanoyl-[acp] <-> H2O + (2E)-Hexenoyl-[acp]  (cytosol)
   Genes: BCPNCO_18245

22. Hexanoyl-[acyl-carrier protein]:malonyl-CoA C-acyltransferase(decarboxylating, oxoacyl- and enoyl-reducing), EC 1.3.1.9
   H+ + NADH + (2E)-Hexenoyl-[acp] -> NAD + Hexanoyl-ACP  (cytosol)
   Genes: BCPNCO_18245 or BCPNCO_18250

23. (3R)-3-Hydroxypalmitoyl-[acyl-carrier-protein] hydro-lyase, EC 2.3.1.86
   R-3-hydroxypalmitoyl-acyl-carrierprotein- <-> H2O + (2E)-Hexadecenoyl-[acp]  (cytosol)
   Genes: BCPNCO_18245

24. Hexadecanoyl-[acyl-carrier protein]:malonyl-CoA C-acyltransferase(decarboxylating, oxoacyl- and enoyl-reducing), EC 1.3.1.9
   H+ + NADH + (2E)-Hexadecenoyl-[acp] -> NAD + hexadecanoyl-acp  (cytosol)
   Genes: BCPNCO_18245 or BCPNCO_18250

25. (3R)-3-Hydroxybutanoyl-[acyl-carrier-protein] hydro-lyase, EC 2.3.1.86
   (R)-3-Hydroxyoctanoyl-[acyl-carrier protein] -> H2O + (2E)-Octenoyl-[acp]  (cytosol)
   Genes: BCPNCO_18245

26. Octanoyl-[acyl-carrier protein]:malonyl-CoA C-acyltransferase(decarboxylating, oxoacyl- and enoyl-reducing), EC 1.3.1.9
   H+ + NADH + (2E)-Octenoyl-[acp] -> NAD + Octanoyl-ACP  (cytosol)
   Genes: BCPNCO_18245 or BCPNCO_18250

27. (3R)-3-Hydroxypalmitoyl-[acyl-carrier-protein] hydro-lyase, EC 2.3.1.86
   HMA <-> H2O + (2E)-Tetradecenoyl-[acp]  (cytosol)
   Genes: BCPNCO_18245

28. Tetradecanoyl-[acyl-carrier protein]:malonyl-CoA C-acyltransferase(decarboxylating, oxoacyl- and enoyl-reducing), EC 1.3.1.9
   H+ + NADH + (2E)-Tetradecenoyl-[acp] -> NAD + Myristoyl-ACP  (cytosol)
   Genes: BCPNCO_18245 or BCPNCO_18250